AGORA 1.03 Enterococcus casseliflavus ATCC 12755: Glycerophospholipid metabolism
Organism: Enterococcus casseliflavus ATCC 12755
156 reactions and 25 genes.

- 14-methyl-hexa-decanoyl-ACP + Coenzyme A <-> acyl carrier protein + fa12coa,Anteiso-C17:0 CoA Anteisoheptadecanoyl-CoA in the cytosol. 14-methyl-hexa-decanoyl-ACP[acyl-carrier-protein] transferase, encoded by g.3600.peg.102.
- 2-methylbutanoyl-CoA(4-) + acyl carrier protein <-> 2-methylbutanoyl-ACP,2-methylbutyryl-ACP + Coenzyme A in the cytosol. 2-methylbutanoyl-CoA[acyl-carrier-protein] transferase, encoded by g.3600.peg.102.
- 12-methyl-tetra-decanoyl-ACP + Coenzyme A <-> acyl carrier protein + fa4coa,Anteiso-C15:0 CoA Anteisopentadecanoyl-CoA in the cytosol. 12-methyl-tetra-decanoyl-ACP[acyl-carrier-protein] transferase, encoded by g.3600.peg.102.
- acyl carrier protein + isobutyryl-CoA(4-) <-> 2-methylpropionyl-ACP,isobutyryl-ACP + Coenzyme A in the cytosol. 2-methylpropionyl-CoA[acyl-carrier-protein] transferase, encoded by g.3600.peg.102.
- 14-methyl-pentadecanoyl-ACP + Coenzyme A <-> acyl carrier protein + fa6coa,Iso-C16:0 CoA Isohexadecanoyl-CoA in the cytosol. 14-methyl-pentadecanoyl-ACP[acyl-carrier-protein] transferase, encoded by g.3600.peg.102.
- 15-methyl-hexa-decanoyl-ACP + Coenzyme A <-> acyl carrier protein + fa11coa, Iso-C17:0 CoA Isoheptadecanoyl-CoA in the cytosol. 15-methyl-hexa-decanoyl-ACP[acyl-carrier-protein] transferase, encoded by g.3600.peg.102.
- 13-methyl-tetra-decanoyl-ACP + Coenzyme A <-> acyl carrier protein + fa3coa,Iso-C15:0 CoA Isopentadecanoyl-CoA in the cytosol. 13-methyl-tetra-decanoyl-ACP[acyl-carrier-protein] transferase, encoded by g.3600.peg.102.
- 12-methyl-tridecanoyl-ACP + Coenzyme A <-> acyl carrier protein + fa1coa,Iso-C14:0 CoA Isotetradecanoyl-CoA in the cytosol. 12-methyl-tridecanoyl-ACP[acyl-carrier-protein] transferase, encoded by g.3600.peg.102.
- acyl carrier protein + Isovaleryl-CoA <-> 3-methylbutanoyl-ACP,isovaleryl-ACP + Coenzyme A in the cytosol. 3-methylbutanoyl-CoA[acyl-carrier-protein] transferase, encoded by g.3600.peg.102.
- Coenzyme A + Palmitoyl-ACP (n-C16:0ACP) <-> acyl carrier protein + Palmitoyl-CoA (n-C16:0CoA) in the cytosol. hexadecanoyl-ACP[acyl-carrier-protein] transferase, encoded by g.3600.peg.102.
- Coenzyme A + Octadecanoyl-ACP (n-C18:0ACP) <-> acyl carrier protein + Stearoyl-CoA (n-C18:0CoA) in the cytosol. stearyl-ACP[acyl-carrier-protein] transferase, encoded by g.3600.peg.102.
- Coenzyme A + Myristoyl-ACP (n-C14:0ACP) <-> acyl carrier protein + Tetradecanoyl-CoA (n-C14:0CoA) in the cytosol. tetradecanoyl-ACP[acyl-carrier-protein] transferase, encoded by g.3600.peg.102.
- 1-tetradecanoyl-sn-glycerol 3-phosphate + Tetradecanoyl-CoA (n-C14:0CoA) -> Coenzyme A + 1,2-ditetradecanoyl-sn-glycerol 3-phosphate in the cytosol. myristoyl-1-acylglycerol-3-phosphate O-acyltransferase, encoded by g.3600.peg.1795.
- CTP + proton + 1,2-ditetradecanoyl-sn-glycerol 3-phosphate -> CDP-1,2-ditetradecanoylglycerol + Diphosphate in the cytosol. CDP-diacylglycerol synthetase (n-C14:0) (EC 2.7.7.41), encoded by g.3600.peg.1287.
- CDP-1,2-ditetradecanoylglycerol + Glycerol 3-phosphate -> CMP + proton + Phosphatidylglycerophosphate (ditetradecanoyl, n-C14:0) in the cytosol. Phosphatidylglycerol synthase (n-C14:0), encoded by g.3600.peg.523.
- 1-octadecanoyl-sn-glycerol 3-phosphate + Stearoyl-CoA (n-C18:0CoA) -> Coenzyme A + 1,2-dioctadecanoyl-sn-glycerol 3-phosphate in the cytosol. stearoyl-1-acylglycerol-3-phosphate O-acyltransferase, encoded by g.3600.peg.1795.
- CTP + proton + 1,2-dioctadecanoyl-sn-glycerol 3-phosphate -> CDP-1,2-dioctadecanoylglycerol + Diphosphate in the cytosol. CDP-diacylglycerol synthetase (n-C18:0) (EC 2.7.7.41), encoded by g.3600.peg.1287.
- CDP-1,2-dioctadecanoylglycerol + Glycerol 3-phosphate -> CMP + proton + Phosphatidylglycerophosphate (dioctadecanoyl, n-C18:0) in the cytosol. Phosphatidylglycerol synthase (n-C18:0) (EC 2.7.8.5), encoded by g.3600.peg.523.
- Water + Phosphatidylglycerophosphate (dioctadecanoyl, n-C18:0) -> Phosphatidylglycerol (dioctadecanoyl, n-C18:0) + hydrogenphosphate in the cytosol. phosphatidylglycerol phosphate phosphatase (n-C18:0) (EC 3.1.3.27), encoded by unknown gene.
- 2 Phosphatidylglycerol (dioctadecanoyl, n-C18:0) <-> cardiolipin (tetraoctadecanoyl, n-C18:0) + Glycerol in the cytosol. stearoyl-cardiolipin synthase, encoded by g.3600.peg.9 or g.3600.peg.1257 or g.3600.peg.2473.
- 2 Phosphatidylglycerol (ditetradecanoyl, n-C14:0) <-> cardiolipin (tetratetradecanoyl, n-C14:0) + Glycerol in the cytosol. myristoyl-cardiolipin synthase, encoded by g.3600.peg.9 or g.3600.peg.2473 or g.3600.peg.1257.
- 2 Phosphatidylglycerol (dihexadecanoyl, n-C16:0) <-> cardiolipin (tetrahexadecanoyl, n-C16:0) + Glycerol in the cytosol. palmitoyl-cardiolipin synthase, encoded by g.3600.peg.2473 or g.3600.peg.1257 or g.3600.peg.9.
- 2 Phosphatidylglycerol (12-methyl-tetradecanoyl, anteiso-C15) <-> cardiolipin (12-methyl-tetradecanoyl, anteiso-C15) + Glycerol in the cytosol. anteisopentadecanoyl-cardiolipin synthase, encoded by g.3600.peg.2473 or g.3600.peg.1257 or g.3600.peg.9.
- 2 Phosphatidylglycerol (14-methyl-hexadecanoyl, anteiso-C17) <-> cardiolipin (14-methyl-hexadecanoyl, anteiso-C17) + Glycerol in the cytosol. anteisoheptadecanoyl-cardiolipin synthase, encoded by g.3600.peg.9 or g.3600.peg.1257 or g.3600.peg.2473.
- 2 Phosphatidylglycerol (12-methyltridecanoyl, iso-C14) <-> cardiolipin (12-methyl-tridecanoyl, iso-C14) + Glycerol in the cytosol. isotetradecanoyl-cardiolipin synthase, encoded by g.3600.peg.2473 or g.3600.peg.1257 or g.3600.peg.9.
- 2 Phosphatidylglycerol (13-methyltetradecanoyl, iso-C15) <-> cardiolipin (13-methyl-tetradecanoyl, iso-C15) + Glycerol in the cytosol. isopentadecanoyl-cardiolipin synthase, encoded by g.3600.peg.9 or g.3600.peg.2473 or g.3600.peg.1257.
- 2 Phosphatidylglycerol (14-methylpentadecanoyl, iso-C16) <-> cardiolipin (14-methyl-pentadecanoyl, iso-C16) + Glycerol in the cytosol. isohexadecanoyl-cardiolipin synthase, encoded by g.3600.peg.9 or g.3600.peg.2473 or g.3600.peg.1257.
- 2 Phosphatidylglycerol (15-methyl-hexadecanoyl, iso-C17) <-> cardiolipin (15-methyl-hexadecanoyl, iso-C17) + Glycerol in the cytosol. isoheptadecanoyl-cardiolipin synthase, encoded by g.3600.peg.9 or g.3600.peg.1257 or g.3600.peg.2473.
- Glycerol + Nicotinamide adenine dinucleotide -> glycerone + proton + Nicotinamide adenine dinucleotide - reduced in the cytosol. Glycerol dehydrogenase (EC 1.1.1.6), encoded by (g.3600.peg.1001 or g.3600.peg.2832 or g.3600.peg.498 or g.3600.peg.2931) or (g.3600.peg.1001 or g.3600.peg.498 or g.3600.peg.2931 or g.3600.peg.2832).
- ATP + Glycerol -> ADP + Glycerol 3-phosphate + proton in the cytosol. Glycerol Kinase (EC 2.7.1.30), encoded by g.3600.peg.2143 or g.3600.peg.521.
- Dodecanoyl-ACP (n-C12:0ACP) + Glycerol 3-phosphate -> 1-acyl-sn-glycerol 3-phosphate(2-) + acyl carrier protein in the cytosol. glycerol-3-phosphate acyltransferase (C12:0) (EC 2.3.1.15), encoded by g.3600.peg.1423 and g.3600.peg.804.
- 1-acyl-sn-glycerol 3-phosphate(2-) + Dodecanoyl-ACP (n-C12:0ACP) -> acyl carrier protein + 1,2-didodecanoyl-sn-glycerol 3-phosphate in the cytosol. 1-tetradecanoyl-sn-glycerol 3-phosphate O-acyltransferase (n-C12:0) (EC 2.3.1.51), encoded by g.3600.peg.1795.
- CTP + proton + 1,2-didodecanoyl-sn-glycerol 3-phosphate -> CDP-1,2-didodecanoylglycerol + Diphosphate in the cytosol. CDP-diacylglycerol synthetase (n-C12:0) (EC 2.7.7.41), encoded by g.3600.peg.1287.
- CDP-1,2-didodecanoylglycerol + Glycerol 3-phosphate -> CMP + proton + Phosphatidylglycerophosphate (didodecanoyl, n-C12:0) in the cytosol. Phosphatidylglycerol synthase (n-C12:0) (EC 2.7.8.5), encoded by g.3600.peg.523.
- 1-acyl-sn-glycerol 3-phosphate(2-) + Water -> laurate + Glycerol 3-phosphate + proton in the cytosol. Lysophospholipase L1 (2-acylglycerophosphotidate, n-C12:0), encoded by g.3600.peg.907.
- Glycerol 3-phosphate + Myristoyl-ACP (n-C14:0ACP) -> 1-tetradecanoyl-sn-glycerol 3-phosphate + acyl carrier protein in the cytosol. glycerol-3-phosphate acyltransferase (C14:0) (EC 2.3.1.15), encoded by g.3600.peg.804 and g.3600.peg.1423.
- 1-tetradecanoyl-sn-glycerol 3-phosphate + Myristoyl-ACP (n-C14:0ACP) -> acyl carrier protein + 1,2-ditetradecanoyl-sn-glycerol 3-phosphate in the cytosol. 1-tetradecanoyl-sn-glycerol 3-phosphate O-acyltransferase (n-C14:0) (EC 2.3.1.51), encoded by g.3600.peg.1795.
- 1-tetradecanoyl-sn-glycerol 3-phosphate + Water -> Glycerol 3-phosphate + proton + tetradecanoate (n-C14:0) in the cytosol. Lysophospholipase L1 (2-acylglycerophosphotidate, n-C14:0), encoded by g.3600.peg.907.
- Glycerol 3-phosphate + cis-tetradec-7-enoyl-[acyl-carrier protein] (n-C14:1) -> 1-tetradec-7-enoyl-sn-glycerol 3-phosphate + acyl carrier protein in the cytosol. glycerol-3-phosphate acyltransferase (C14:1) (EC 2.3.1.15), encoded by g.3600.peg.804 and g.3600.peg.1423.
- 1-tetradec-7-enoyl-sn-glycerol 3-phosphate + cis-tetradec-7-enoyl-[acyl-carrier protein] (n-C14:1) -> acyl carrier protein + 1,2-ditetradec-7-enoyl-sn-glycerol 3-phosphate in the cytosol. 1-tetradec-7-enoyl-sn-glycerol 3-phosphate O-acyltransferase (n-C14:1) (EC 2.3.1.51), encoded by g.3600.peg.1795.
- CTP + proton + 1,2-ditetradec-7-enoyl-sn-glycerol 3-phosphate -> CDP-1,2-ditetradec-7-enoylglycerol + Diphosphate in the cytosol. CDP-diacylglycerol synthetase (n-C14:1) (EC 2.7.7.41), encoded by g.3600.peg.1287.
- CDP-1,2-ditetradec-7-enoylglycerol + Glycerol 3-phosphate -> CMP + proton + Phosphatidylglycerophosphate (ditetradec-7-enoyl, n-C14:1) in the cytosol. Phosphatidylglycerol synthase (n-C14:1), encoded by g.3600.peg.523.
- 1-tetradec-7-enoyl-sn-glycerol 3-phosphate + Water -> Glycerol 3-phosphate + proton + tetradecenoate (n-C14:1) in the cytosol. Lysophospholipase L1 (2-acylglycerophosphotidate, n-C14:1), encoded by g.3600.peg.907.
- Glycerol 3-phosphate + Palmitoyl-ACP (n-C16:0ACP) -> 1-hexadecanoyl-sn-glycerol 3-phosphate + acyl carrier protein in the cytosol. glycerol-3-phosphate acyltransferase (C16:0) (EC 2.3.1.15), encoded by g.3600.peg.1423 and g.3600.peg.804.
- 1-hexadecanoyl-sn-glycerol 3-phosphate + Palmitoyl-CoA (n-C16:0CoA) -> Coenzyme A + 1,2-dihexadecanoyl-sn-glycerol 3-phosphate in the cytosol. palmitoyl-1-acylglycerol-3-phosphate O-acyltransferase, encoded by g.3600.peg.1795.
- CTP + proton + 1,2-dihexadecanoyl-sn-glycerol 3-phosphate -> CDP-1,2-dihexadecanoylglycerol + Diphosphate in the cytosol. CDP-diacylglycerol synthetase (n-C16:0) (EC 2.7.7.41), encoded by g.3600.peg.1287.
- CDP-1,2-dihexadecanoylglycerol + Glycerol 3-phosphate -> CMP + proton + Phosphatidylglycerophosphate (dihexadecanoyl, n-C16:0) in the cytosol. Phosphatidylglycerol synthase (n-C16:0) (EC 2.7.8.5), encoded by g.3600.peg.523.
- 1-hexadecanoyl-sn-glycerol 3-phosphate + Palmitoyl-ACP (n-C16:0ACP) -> acyl carrier protein + 1,2-dihexadecanoyl-sn-glycerol 3-phosphate in the cytosol. 1-hexadecanoyl-sn-glycerol 3-phosphate O-acyltransferase (n-C16:0) (EC 2.3.1.51), encoded by g.3600.peg.1795.
- 1-hexadecanoyl-sn-glycerol 3-phosphate + Water -> Glycerol 3-phosphate + proton + Hexadecanoate (n-C16:0) in the cytosol. Lysophospholipase L1 (2-acylglycerophosphotidate, n-C16:0), encoded by g.3600.peg.907.
- Glycerol 3-phosphate + cis-hexadec-9-enoyl-[acyl-carrier protein] (n-C16:1) -> 1-hexadec-9-enoyl-sn-glycerol 3-phosphate + acyl carrier protein in the cytosol. glycerol-3-phosphate acyltransferase (C16:1) (EC 2.3.1.15), encoded by g.3600.peg.1423 and g.3600.peg.804.
- 1-hexadec-9-enoyl-sn-glycerol 3-phosphate + cis-hexadec-9-enoyl-[acyl-carrier protein] (n-C16:1) -> acyl carrier protein + 1,2-dihexadec-9-enoyl-sn-glycerol 3-phosphate in the cytosol. 1-hexadec-7-enoyl-sn-glycerol 3-phosphate O-acyltransferase (n-C16:1) (EC 2.3.1.51), encoded by g.3600.peg.1795.
- CTP + proton + 1,2-dihexadec-9-enoyl-sn-glycerol 3-phosphate -> CDP-1,2-dihexadec-9-enoylglycerol + Diphosphate in the cytosol. CDP-diacylglycerol synthetase (n-C16:1) (EC 2.7.7.41), encoded by g.3600.peg.1287.
- CDP-1,2-dihexadec-9-enoylglycerol + Glycerol 3-phosphate -> CMP + proton + Phosphatidylglycerophosphate (dihexadec-9-enoyl, n-C16:1) in the cytosol. Phosphatidylglycerol synthase (n-C16:1) (EC 2.7.8.5), encoded by g.3600.peg.523.
- 1-hexadec-9-enoyl-sn-glycerol 3-phosphate + Water -> Glycerol 3-phosphate + proton + Hexadecenoate (n-C16:1) in the cytosol. Lysophospholipase L1 (2-acylglycerophosphotidate, n-C16:1), encoded by g.3600.peg.907.
- Glycerol 3-phosphate + Octadecanoyl-ACP (n-C18:0ACP) -> 1-octadecanoyl-sn-glycerol 3-phosphate + acyl carrier protein in the cytosol. glycerol-3-phosphate acyltransferase (C18:0) (EC 2.3.1.15), encoded by g.3600.peg.804 and g.3600.peg.1423.
- 1-octadecanoyl-sn-glycerol 3-phosphate + Octadecanoyl-ACP (n-C18:0ACP) -> acyl carrier protein + 1,2-dioctadecanoyl-sn-glycerol 3-phosphate in the cytosol. 1-octadecanoyl-sn-glycerol 3-phosphate O-acyltransferase (n-C18:0) (EC 2.3.1.51), encoded by g.3600.peg.1795.
- 1-octadecanoyl-sn-glycerol 3-phosphate + Water -> Glycerol 3-phosphate + proton + octadecanoate (n-C18:0) in the cytosol. Lysophospholipase L1 (2-acylglycerophosphotidate, n-C18:0), encoded by g.3600.peg.907.
- Glycerol 3-phosphate + cis-octadec-11-enoyl-[acyl-carrier protein] (n-C18:1) -> 1-octadec-11-enoyl-sn-glycerol 3-phosphate + acyl carrier protein in the cytosol. glycerol-3-phosphate acyltransferase (C18:1) (EC 2.3.1.15), encoded by g.3600.peg.1423 and g.3600.peg.804.
- 1-octadec-11-enoyl-sn-glycerol 3-phosphate + cis-octadec-11-enoyl-[acyl-carrier protein] (n-C18:1) -> acyl carrier protein + 1,2-dioctadec-11-enoyl-sn-glycerol 3-phosphate in the cytosol. 1-octadec-7-enoyl-sn-glycerol 3-phosphate O-acyltransferase (n-C18:1) (EC 2.3.1.51), encoded by g.3600.peg.1795.
- CTP + proton + 1,2-dioctadec-11-enoyl-sn-glycerol 3-phosphate -> CDP-1,2-dioctadec-11-enoylglycerol + Diphosphate in the cytosol. CDP-diacylglycerol synthetase (n-C18:1) (EC 2.7.7.41), encoded by g.3600.peg.1287.
- CDP-1,2-dioctadec-11-enoylglycerol + Glycerol 3-phosphate -> CMP + proton + Phosphatidylglycerophosphate (dioctadec-11-enoyl, n-C18:1) in the cytosol. Phosphatidylglycerol synthase (n-C18:1) (EC 2.7.8.5), encoded by g.3600.peg.523.
- 1-octadec-11-enoyl-sn-glycerol 3-phosphate + Water -> Glycerol 3-phosphate + proton + octadecenoate (n-C18:1) in the cytosol. Lysophospholipase L1 (2-acylglycerophosphotidate, n-C18:1), encoded by g.3600.peg.907.
- fa4coa,Anteiso-C15:0 CoA Anteisopentadecanoyl-CoA + Glycerol 3-phosphate + proton -> 1-anteisopentadecanoyl-sn-glycerol 3-phosphate (12-methyl-tetradecanoyl, anteiso-C15) + Coenzyme A in the cytosol. anteisopentadecanoyl-glycerol-3-phosphate O-acyltransferase, encoded by g.3600.peg.804 and g.3600.peg.1423.
- 1-anteisopentadecanoyl-sn-glycerol 3-phosphate (12-methyl-tetradecanoyl, anteiso-C15) + fa4coa,Anteiso-C15:0 CoA Anteisopentadecanoyl-CoA -> Coenzyme A + proton + 1,2-dianteisopentadecanoyl-sn-glycerol 3-phosphate (12-methyl-tetradecanoyl, anteiso-C15) in the cytosol. anteisopentadecanoyl-1-acylglycerol-3-phosphate O-acyltransferase, encoded by g.3600.peg.1795.
- CTP + proton + 1,2-dianteisopentadecanoyl-sn-glycerol 3-phosphate (12-methyl-tetradecanoyl, anteiso-C15) -> CDP-1,2-dianteisopentadecanoylglycerol (12-methyl-tetradecanoyl, anteiso-C15) + Diphosphate in the cytosol. anteisopentadecanoyl-phosphatidate cytidylyltransferase, encoded by g.3600.peg.1287.
- CDP-1,2-dianteisopentadecanoylglycerol (12-methyl-tetradecanoyl, anteiso-C15) + Glycerol 3-phosphate -> CMP + proton + Phosphatidylglycerophosphate (12-methyl-tetradecanoyl, anteiso-C15) in the cytosol. anteisopentadecanoyl-CDPdiacylglycerolsn-glycerol-3-phosphate 3-phosphatidyltransferase, encoded by g.3600.peg.523.
- fa12coa,Anteiso-C17:0 CoA Anteisoheptadecanoyl-CoA + Glycerol 3-phosphate -> 1-anteisoheptadecanoyl-sn-glycerol 3-phosphate (14-methyl-hexadecanoyl, anteiso-C17) + Coenzyme A in the cytosol. anteisoheptadecanoyl-glycerol-3-phosphate O-acyltransferase, encoded by g.3600.peg.804 and g.3600.peg.1423.
- 1-anteisoheptadecanoyl-sn-glycerol 3-phosphate (14-methyl-hexadecanoyl, anteiso-C17) + fa12coa,Anteiso-C17:0 CoA Anteisoheptadecanoyl-CoA -> Coenzyme A + 1,2-dianteisoheptadecanoyl-sn-glycerol 3-phosphate (14-methyl-hexadecanoyl, anteiso-C17) in the cytosol. anteisoheptadecanoyl-1-acylglycerol-3-phosphate O-acyltransferase, encoded by g.3600.peg.1795.
- CTP + proton + 1,2-dianteisoheptadecanoyl-sn-glycerol 3-phosphate (14-methyl-hexadecanoyl, anteiso-C17) -> CDP-1,2-dianteisoheptadecanoylglycerol (14-methyl-hexadecanoyl, anteiso-C17) + Diphosphate in the cytosol. anteisoheptadecanoyl-phosphatidate cytidylyltransferase, encoded by g.3600.peg.1287.
- CDP-1,2-dianteisoheptadecanoylglycerol (14-methyl-hexadecanoyl, anteiso-C17) + Glycerol 3-phosphate -> CMP + proton + Phosphatidylglycerophosphate (14-methyl-hexadecanoyl, anteiso-C17) in the cytosol. anteisoheptadecanoyl-CDPdiacylglycerolsn-glycerol-3-phosphate 3-phosphatidyltransferase, encoded by g.3600.peg.523.
- Water + Phosphatidylglycerophosphate (14-methyl-hexadecanoyl, anteiso-C17) -> Phosphatidylglycerol (14-methyl-hexadecanoyl, anteiso-C17) + hydrogenphosphate in the cytosol. anteisoheptadecanoyl-Phosphatidylglycerophosphate phosphohydrolase, encoded by unknown gene.
- CDP-1,2-dianteisoheptadecanoylglycerol (14-methyl-hexadecanoyl, anteiso-C17) + L-serine -> CMP + proton + Phosphatidylserine (14-methyl-hexadecanoyl, anteiso-C17) in the cytosol. anteisoheptadecanoyl-CDPdiacylglycerol-serine O-phosphatidyltransferase, encoded by unknown gene.
- proton + Phosphatidylserine (14-methyl-hexadecanoyl, anteiso-C17) -> carbon dioxide + Phosphatidylethanolamine (14-methyl-hexadecanoyl, anteiso-C17) in the cytosol. anteisoheptadecanoyl-phosphatidylserine decarboxylase, encoded by unknown gene.
- Water + 1,2-dianteisoheptadecanoyl-sn-glycerol 3-phosphate (14-methyl-hexadecanoyl, anteiso-C17) -> 1,2-Dianteisoheptadecanoyl-sn-glycerol + hydrogenphosphate in the cytosol. anteisoheptadecanoyl-phosphatidic acid phosphatase, no gene assigned.
- 1,2-Dianteisoheptadecanoyl-sn-glycerol + UDPglucose <-> proton + Monoglucosyl-1,2 dianteisoheptadecanoylglycerol + UDP in the cytosol. anteisoheptadecanoyl-UDP-glucosyltransferase (monoglucosyl), encoded by unknown gene.
- Monoglucosyl-1,2 dianteisoheptadecanoylglycerol + UDPglucose <-> Diglucosyl-1,2 dianteisoheptadecanoylglycerol + proton + UDP in the cytosol. anteisoheptadecanoyl-UDP-glucosyltransferase (diglucosyl), encoded by unknown gene.
- 1,2-Dianteisoheptadecanoyl-sn-glycerol + ATP -> ADP + proton + 1,2-dianteisoheptadecanoyl-sn-glycerol 3-phosphate (14-methyl-hexadecanoyl, anteiso-C17) in the cytosol. anteisoheptadecanoyl-Diacylglycerol kinase, encoded by g.3600.peg.137.
- Glycerol 3-phosphate + proton + fa1coa,Iso-C14:0 CoA Isotetradecanoyl-CoA -> 1-isotetradecanoyl-sn-glycerol 3-phosphate (12-methyl-tridecanoyl, iso-C14) + Coenzyme A in the cytosol. isotetradecanoyl-glycerol-3-phosphate O-acyltransferase, encoded by g.3600.peg.804 and g.3600.peg.1423.
- 1-isotetradecanoyl-sn-glycerol 3-phosphate (12-methyl-tridecanoyl, iso-C14) + fa1coa,Iso-C14:0 CoA Isotetradecanoyl-CoA -> Coenzyme A + proton + 1,2-diisotetradecanoyl-sn-glycerol 3-phosphate (12-methyl-tridecanoyl, iso-C14) in the cytosol. isotetradecanoyl-1-acylglycerol-3-phosphate O-acyltransferase, encoded by g.3600.peg.1795.
- CTP + proton + 1,2-diisotetradecanoyl-sn-glycerol 3-phosphate (12-methyl-tridecanoyl, iso-C14) -> CDP-1,2-diisotetradecanoylglycerol (12-methyl-tridecanoyl, iso-C14) + Diphosphate in the cytosol. isotetradecanoyl-phosphatidate cytidylyltransferase, encoded by g.3600.peg.1287.
- CDP-1,2-diisotetradecanoylglycerol (12-methyl-tridecanoyl, iso-C14) + Glycerol 3-phosphate -> CMP + proton + Phosphatidylglycerophosphate (12-methyltridecanoyl, iso-C14) in the cytosol. isotetradecanoyl-CDPdiacylglycerolsn-glycerol-3-phosphate 3-phosphatidyltransferase, encoded by g.3600.peg.523.
- Glycerol 3-phosphate + proton + fa3coa,Iso-C15:0 CoA Isopentadecanoyl-CoA -> 1-isopentadecanoyl-sn-glycerol 3-phosphate (13-methyl-tetradecanoyl, iso-C15) + Coenzyme A in the cytosol. isopentadecanoyl-glycerol-3-phosphate O-acyltransferase, encoded by g.3600.peg.1423 and g.3600.peg.804.
- 1-isopentadecanoyl-sn-glycerol 3-phosphate (13-methyl-tetradecanoyl, iso-C15) + fa3coa,Iso-C15:0 CoA Isopentadecanoyl-CoA -> Coenzyme A + proton + 1,2-diisopentadecanoyl-sn-glycerol 3-phosphate (13-methyl-tetradecanoyl, iso-C15) in the cytosol. isopentadecanoyl-1-acylglycerol-3-phosphate O-acyltransferase, encoded by g.3600.peg.1795.
- CTP + proton + 1,2-diisopentadecanoyl-sn-glycerol 3-phosphate (13-methyl-tetradecanoyl, iso-C15) -> CDP-1,2-diisopentadecanoylglycerol (13-methyl-tetradecanoyl, iso-C15) + Diphosphate in the cytosol. isopentadecanoyl-phosphatidate cytidylyltransferase, encoded by g.3600.peg.1287.
- CDP-1,2-diisopentadecanoylglycerol (13-methyl-tetradecanoyl, iso-C15) + Glycerol 3-phosphate -> CMP + proton + Phosphatidylglycerophosphate (13-methyltetradecanoyl, iso-C15) in the cytosol. isopentadecanoyl-CDPdiacylglycerolsn-glycerol-3-phosphate 3-phosphatidyltransferase, encoded by g.3600.peg.523.
- Glycerol 3-phosphate + proton + fa6coa,Iso-C16:0 CoA Isohexadecanoyl-CoA -> 1-isohexadecanoyl-sn-glycerol 3-phosphate (14-methyl-pentadecanoyl, iso-C16) + Coenzyme A in the cytosol. isohexadecanoyl-glycerol-3-phosphate O-acyltransferase, encoded by g.3600.peg.804 and g.3600.peg.1423.
- 1-isohexadecanoyl-sn-glycerol 3-phosphate (14-methyl-pentadecanoyl, iso-C16) + fa6coa,Iso-C16:0 CoA Isohexadecanoyl-CoA -> Coenzyme A + proton + 1,2-diisohexadecanoyl-sn-glycerol 3-phosphate (14-methyl-pentadecanoyl, iso-C16) in the cytosol. isohexadecanoyl-1-acylglycerol-3-phosphate O-acyltransferase, encoded by g.3600.peg.1795.
- CTP + proton + 1,2-diisohexadecanoyl-sn-glycerol 3-phosphate (14-methyl-pentadecanoyl, iso-C16) -> CDP-1,2-diisohexadecanoylglycerol (14-methyl-pentadecanoyl, iso-C16) + Diphosphate in the cytosol. isohexadecanoyl-phosphatidate cytidylyltransferase, encoded by g.3600.peg.1287.
- CDP-1,2-diisohexadecanoylglycerol (14-methyl-pentadecanoyl, iso-C16) + Glycerol 3-phosphate -> CMP + proton + Phosphatidylglycerophosphate (14-methylpentadecanoyl, iso-C16) in the cytosol. isohexadecanoyl-CDPdiacylglycerolsn-glycerol-3-phosphate 3-phosphatidyltransferase, encoded by g.3600.peg.523.
- Glycerol 3-phosphate + fa11coa, Iso-C17:0 CoA Isoheptadecanoyl-CoA -> 1-isoheptadecanoyl-sn-glycerol 3-phosphate (15-methyl-hexadecanoyl, iso-C17) + Coenzyme A in the cytosol. isoheptadecanoyl-glycerol-3-phosphate O-acyltransferase, encoded by g.3600.peg.1423 and g.3600.peg.804.
- 1-isoheptadecanoyl-sn-glycerol 3-phosphate (15-methyl-hexadecanoyl, iso-C17) + fa11coa, Iso-C17:0 CoA Isoheptadecanoyl-CoA -> Coenzyme A + 1,2-diisoheptadecanoyl-sn-glycerol 3-phosphate (15-methyl-hexadecanoyl, iso-C17) in the cytosol. isoheptadecanoyl-1-acylglycerol-3-phosphate O-acyltransferase, encoded by g.3600.peg.1795.
- CTP + proton + 1,2-diisoheptadecanoyl-sn-glycerol 3-phosphate (15-methyl-hexadecanoyl, iso-C17) -> CDP-1,2-diisoheptadecanoylglycerol (15-methyl-hexadecanoyl, iso-C17) + Diphosphate in the cytosol. isoheptadecanoyl-phosphatidate cytidylyltransferase, encoded by g.3600.peg.1287.
- CDP-1,2-diisoheptadecanoylglycerol (15-methyl-hexadecanoyl, iso-C17) + Glycerol 3-phosphate -> CMP + proton + Phosphatidylglycerophosphate (15-methyl-hexadecanoyl, iso-C17) in the cytosol. isoheptadecanoyl-CDPdiacylglycerolsn-glycerol-3-phosphate 3-phosphatidyltransferase, encoded by g.3600.peg.523.
- Water + Phosphatidylglycerophosphate (15-methyl-hexadecanoyl, iso-C17) -> Phosphatidylglycerol (15-methyl-hexadecanoyl, iso-C17) + hydrogenphosphate in the cytosol. isoheptadecanoyl-Phosphatidylglycerophosphate phosphohydrolase, encoded by unknown gene.
- CDP-1,2-diisoheptadecanoylglycerol (15-methyl-hexadecanoyl, iso-C17) + L-serine -> CMP + proton + Phosphatidylserine (15-methyl-hexadecanoyl, iso-C17) in the cytosol. isoheptadecanoyl-CDPdiacylglycerol-serine O-phosphatidyltransferase, encoded by unknown gene.
- proton + Phosphatidylserine (15-methyl-hexadecanoyl, iso-C17) -> carbon dioxide + Phosphatidylethanolamine (15-methyl-hexadecanoyl, iso-C17) in the cytosol. isoheptadecanoyl-phosphatidylserine decarboxylase, encoded by unknown gene.
- Water + 1,2-diisoheptadecanoyl-sn-glycerol 3-phosphate (15-methyl-hexadecanoyl, iso-C17) -> 1,2-Diisoheptadecanoyl-sn-glycerol + hydrogenphosphate in the cytosol. isoheptadecanoyl-phosphatidic acid phosphatase, no gene assigned.
- 1,2-Diisoheptadecanoyl-sn-glycerol + ATP -> ADP + proton + 1,2-diisoheptadecanoyl-sn-glycerol 3-phosphate (15-methyl-hexadecanoyl, iso-C17) in the cytosol. isoheptadecanoyl-Diacylglycerol kinase, encoded by g.3600.peg.137.
- CTP + Glycerol 3-phosphate + proton -> CDPglycerol + Diphosphate in the cytosol. glycerol-3-phosphate cytidylyltransferase (EC 2.7.7.39), encoded by g.3600.peg.1819.
- Glycerol 3-phosphate + Nicotinamide adenine dinucleotide <-> Dihydroxyacetone phosphate + proton + Nicotinamide adenine dinucleotide - reduced in the cytosol. Glycerol-3-Phosphate Dehydrogenase (NAD) (EC 1.1.1.8, 1.1.1.94), encoded by g.3600.peg.3030 or g.3600.peg.3030.
- Glycerol 3-phosphate + Nicotinamide adenine dinucleotide phosphate <-> Dihydroxyacetone phosphate + proton + Nicotinamide adenine dinucleotide phosphate - reduced in the cytosol. glycerol-3-phosphate dehydrogenase (NADP) (EC 1.1.1.94), encoded by g.3600.peg.3030 or g.3600.peg.3030.
- Glycerol 3-phosphate + O2 -> Dihydroxyacetone phosphate + Hydrogen peroxide in the cytosol. glycerol 3 phosphate oxidase (EC 1.1.3.21), encoded by g.3600.peg.2297.
- CDP-1,2-dioctadecanoylglycerol + L-serine -> CMP + proton + phosphatidylserine (dioctadecanoyl, n-C18:0) in the cytosol. Phosphatidylserine syntase (n-C18:0) (EC 2.7.8.8), encoded by unknown gene.
- proton + phosphatidylserine (dioctadecanoyl, n-C18:0) -> carbon dioxide + phosphatidylethanolamine (dioctadecanoyl, n-C18:0) in the cytosol. Phosphatidylserine decarboxylase (n-C18:0) (EC 4.1.1.65), encoded by unknown gene.
- Acetyl-CoA + Water + 2,3,4,5-Tetrahydrodipicolinate <-> N Acetyl L 2 amino 6 oxopimelate + Coenzyme A in the cytosol. apolipoprotein N acyl transferase, encoded by g.3600.peg.26.
- 1,2-Diacyl-sn-glycerol (didodecanoyl, n-C12:0) + ATP -> ADP + proton + 1,2-didodecanoyl-sn-glycerol 3-phosphate in the cytosol. diacylglycerol kinase (n-C12:0), encoded by g.3600.peg.137.
- 1,2-Diacyl-sn-glycerol (ditetradecanoyl, n-C14:0) + ATP -> ADP + proton + 1,2-ditetradecanoyl-sn-glycerol 3-phosphate in the cytosol. diacylglycerol kinase (n-C14:0), encoded by g.3600.peg.137.
- 1,2-Diacyl-sn-glycerol (ditetradec-7-enoyl, n-C14:1) + ATP -> ADP + proton + 1,2-ditetradec-7-enoyl-sn-glycerol 3-phosphate in the cytosol. diacylglycerol kinase (n-C14:1), encoded by g.3600.peg.137.
- 1,2-Diacyl-sn-glycerol (dihexadecanoyl, n-C16:0) + ATP -> ADP + proton + 1,2-dihexadecanoyl-sn-glycerol 3-phosphate in the cytosol. diacylglycerol kinase (n-C16:0) (EC 2.7.1.107), encoded by g.3600.peg.137.
- 1,2-Diacyl-sn-glycerol (dihexadec-9-enoyl, n-C16:1) + ATP -> ADP + proton + 1,2-dihexadec-9-enoyl-sn-glycerol 3-phosphate in the cytosol. diacylglycerol kinase (n-C16:1), encoded by g.3600.peg.137.
- 1,2-Diacyl-sn-glycerol (dioctadecanoyl, n-C18:0) + ATP -> ADP + proton + 1,2-dioctadecanoyl-sn-glycerol 3-phosphate in the cytosol. diacylglycerol kinase (n-C18:0), encoded by g.3600.peg.137.
- 1,2-Diacyl-sn-glycerol (dioctadec-11-enoyl, n-C18:1) + ATP -> ADP + proton + 1,2-dioctadec-11-enoyl-sn-glycerol 3-phosphate in the cytosol. diacylglycerol kinase (n-C18:1), encoded by g.3600.peg.137.
- sn-Glycero-3-phosphocholine + Water -> Choline + Glycerol 3-phosphate + proton in the cytosol. Glycerophosphodiester Phosphodiesterase (Glycerophosphocholine) (EC 3.1.4.2, 3.1.4.46), encoded by g.3600.peg.2328 or g.3600.peg.1212.
- ATP + Choline -> ADP + choline phosphate(1-) + proton in the cytosol. Choline Kinase (EC 2.7.1.32), encoded by g.3600.peg.2745.
- 1,2-Dianteisopentadecanoyl-sn-glycerol + ATP -> ADP + proton + 1,2-dianteisopentadecanoyl-sn-glycerol 3-phosphate (12-methyl-tetradecanoyl, anteiso-C15) in the cytosol. anteisopentadecanoyl-Diacylglycerol kinase, encoded by g.3600.peg.137.
- 1,2-Diisohexadecanoyl-sn-glycerol + ATP -> ADP + proton + 1,2-diisohexadecanoyl-sn-glycerol 3-phosphate (14-methyl-pentadecanoyl, iso-C16) in the cytosol. isohexadecanoyl-Diacylglycerol kinase, encoded by g.3600.peg.137.
- 1,2-Diisopentadecanoyl-sn-glycerol + ATP -> ADP + proton + 1,2-diisopentadecanoyl-sn-glycerol 3-phosphate (13-methyl-tetradecanoyl, iso-C15) in the cytosol. isopentadecanoyl-Diacylglycerol kinase, encoded by g.3600.peg.137.
- 1,2-Diisotetradecanoyl-sn-glycerol + ATP -> ADP + proton + 1,2-diisotetradecanoyl-sn-glycerol 3-phosphate (12-methyl-tridecanoyl, iso-C14) in the cytosol. isotetradecanoyl-Diacylglycerol kinase, encoded by g.3600.peg.137.
- 1-Acyl-sn-glycero-3-phosphoethanolamine (n-C12:0) + Water -> laurate + sn-Glycero-3-phosphoethanolamine + proton in the cytosol. Lysophospholipase L1 (2-acylglycerophosphoethanolamine, n-C12:0), encoded by g.3600.peg.907.
- sn-Glycero-3-phosphoethanolamine + Water -> Ethanolamine + Glycerol 3-phosphate + proton in the cytosol. Glycerophosphodiester phosphodiesterase (Glycerophosphoethanolamine) (EC 3.1.4.2, 3.1.4.46), encoded by g.3600.peg.1212 or g.3600.peg.2328.
- 1-Acyl-sn-glycero-3-phosphoethanolamine (n-C14:0) + Water -> sn-Glycero-3-phosphoethanolamine + proton + tetradecanoate (n-C14:0) in the cytosol. Lysophospholipase L1 (2-acylglycerophosphoethanolamine, n-C14:0), encoded by g.3600.peg.907.
- 1-Acyl-sn-glycero-3-phosphoethanolamine (n-C14:1) + Water -> sn-Glycero-3-phosphoethanolamine + proton + tetradecenoate (n-C14:1) in the cytosol. Lysophospholipase L1 (2-acylglycerophosphoethanolamine, n-C14:1), encoded by g.3600.peg.907.
- 1-Acyl-sn-glycero-3-phosphoethanolamine (n-C16:0) + Water -> sn-Glycero-3-phosphoethanolamine + proton + Hexadecanoate (n-C16:0) in the cytosol. Lysophospholipase L1 (2-acylglycerophosphoethanolamine, n-C16:0), encoded by g.3600.peg.907.
- 1-Acyl-sn-glycero-3-phosphoethanolamine (n-C16:1) + Water -> sn-Glycero-3-phosphoethanolamine + proton + Hexadecenoate (n-C16:1) in the cytosol. Lysophospholipase L1 (2-acylglycerophosphoethanolamine, n-C16:1), encoded by g.3600.peg.907.
- 1-Acyl-sn-glycero-3-phosphoethanolamine (n-C18:0) + Water -> sn-Glycero-3-phosphoethanolamine + proton + octadecanoate (n-C18:0) in the cytosol. Lysophospholipase L1 (2-acylglycerophosphoethanolamine, n-C18:0), encoded by g.3600.peg.907.
- 1-Acyl-sn-glycero-3-phosphoethanolamine (n-C18:1) + Water -> sn-Glycero-3-phosphoethanolamine + proton + octadecenoate (n-C18:1) in the cytosol. Lysophospholipase L1 (2-acylglycerophosphoethanolamine, n-C18:1), encoded by g.3600.peg.907.
- 1-Acyl-sn-glycero-3-phosphoglycerol (n-C12:0) + Water -> laurate + Glycerophosphoglycerol + proton in the cytosol. Lysophospholipase L1 (2-acylglycerophosphoglycerol, n-C12:0), encoded by g.3600.peg.907.
- Glycerophosphoglycerol + Water -> Glycerol 3-phosphate + Glycerol + proton in the cytosol. Glycerophosphodiester phosphodiesterase (Glycerophosphoglycerol) (EC 3.1.4.46), encoded by g.3600.peg.1212 or g.3600.peg.2328.
- 1-Acyl-sn-glycero-3-phosphoglycerol (n-C14:0) + Water -> Glycerophosphoglycerol + proton + tetradecanoate (n-C14:0) in the cytosol. Lysophospholipase L1 (2-acylglycerophosphoglycerol, n-C14:0), encoded by g.3600.peg.907.
- 1-Acyl-sn-glycero-3-phosphoglycerol (n-C14:1) + Water -> Glycerophosphoglycerol + proton + tetradecenoate (n-C14:1) in the cytosol. Lysophospholipase L1 (2-acylglycerophosphoglycerol, n-C14:1), encoded by g.3600.peg.907.
- 1-Acyl-sn-glycero-3-phosphoglycerol (n-C16:0) + Water -> Glycerophosphoglycerol + proton + Hexadecanoate (n-C16:0) in the cytosol. Lysophospholipase L1 (2-acylglycerophosphoglycerol, n-C16:0), encoded by g.3600.peg.907.
- 1-Acyl-sn-glycero-3-phosphoglycerol (n-C16:1) + Water -> Glycerophosphoglycerol + proton + Hexadecenoate (n-C16:1) in the cytosol. Lysophospholipase L1 (2-acylglycerophosphoglycerol, n-C16:1), encoded by g.3600.peg.907.
- 1-Acyl-sn-glycero-3-phosphoglycerol (n-C18:0) + Water -> Glycerophosphoglycerol + proton + octadecanoate (n-C18:0) in the cytosol. Lysophospholipase L1 (2-acylglycerophosphoglycerol, n-C18:0), encoded by g.3600.peg.907.
- 1-Acyl-sn-glycero-3-phosphoglycerol (n-C18:1) + Water -> Glycerophosphoglycerol + proton + octadecenoate (n-C18:1) in the cytosol. Lysophospholipase L1 (2-acylglycerophosphoglycerol, n-C18:1), encoded by g.3600.peg.907.
- 2-dodecanoyl-sn-glycerol 3-phosphate + Water -> laurate + Glycerol 3-phosphate + 2 proton in the cytosol. Lysophospholipase L2 (2-acylglycerophosphotidate, n-C12:0) (EC 3.1.1.5), encoded by g.3600.peg.907.
- 2-tetradecanoyl-sn-glycerol 3-phosphate + Water -> Glycerol 3-phosphate + 2 proton + tetradecanoate (n-C14:0) in the cytosol. Lysophospholipase L2 (2-acylglycerophosphotidate, n-C14:0) (EC 3.1.1.5), encoded by g.3600.peg.907.
- 2-tetradec-7-enoyl-sn-glycerol 3-phosphate + Water -> Glycerol 3-phosphate + 2 proton + tetradecenoate (n-C14:1) in the cytosol. Lysophospholipase L2 (2-acylglycerophosphotidate, n-C14:1) (EC 3.1.1.5), encoded by g.3600.peg.907.
- 2-hexadecanoyl-sn-glycerol 3-phosphate + Water -> Glycerol 3-phosphate + 2 proton + Hexadecanoate (n-C16:0) in the cytosol. Lysophospholipase L2 (2-acylglycerophosphotidate, n-C16:0) (EC 3.1.1.5), encoded by g.3600.peg.907.
- 2-hexadec-9-enoyl-sn-glycerol 3-phosphate + Water -> Glycerol 3-phosphate + 2 proton + Hexadecenoate (n-C16:1) in the cytosol. Lysophospholipase L2 (2-acylglycerophosphotidate, n-C16:1), encoded by g.3600.peg.907.
- 2-octadecanoyl-sn-glycerol 3-phosphate + Water -> Glycerol 3-phosphate + 2 proton + octadecanoate (n-C18:0) in the cytosol. Lysophospholipase L2 (2-acylglycerophosphotidate, n-C18:0) (EC 3.1.1.5), encoded by g.3600.peg.907.
- 2-octadec-11-enoyl-sn-glycerol 3-phosphate + Water -> Glycerol 3-phosphate + 2 proton + octadecenoate (n-C18:1) in the cytosol. Lysophospholipase L2 (2-acylglycerophosphotidate, n-C18:1), encoded by g.3600.peg.907.
- 2-Acyl-sn-glycero-3-phosphoethanolamine (n-C12:0) + Water -> laurate + sn-Glycero-3-phosphoethanolamine + proton in the cytosol. Lysophospholipase L2 (2-acylglycerophosphoethanolamine, n-C12:0), encoded by g.3600.peg.907.
- 2-Acyl-sn-glycero-3-phosphoethanolamine (n-C14:0) + Water -> sn-Glycero-3-phosphoethanolamine + proton + tetradecanoate (n-C14:0) in the cytosol. Lysophospholipase L2 (2-acylglycerophosphoethanolamine, n-C14:0), encoded by g.3600.peg.907.
- 2-Acyl-sn-glycero-3-phosphoethanolamine (n-C14:1) + Water -> sn-Glycero-3-phosphoethanolamine + proton + tetradecenoate (n-C14:1) in the cytosol. Lysophospholipase L2 (2-acylglycerophosphoethanolamine, n-C14:1), encoded by g.3600.peg.907.
- 2-Acyl-sn-glycero-3-phosphoethanolamine (n-C16:0) + Water -> sn-Glycero-3-phosphoethanolamine + proton + Hexadecanoate (n-C16:0) in the cytosol. Lysophospholipase L2 (2-acylglycerophosphoethanolamine, n-C16:0) (EC 3.1.1.5), encoded by g.3600.peg.907.
- 2-Acyl-sn-glycero-3-phosphoethanolamine (n-C16:1) + Water -> sn-Glycero-3-phosphoethanolamine + proton + Hexadecenoate (n-C16:1) in the cytosol. Lysophospholipase L2 (2-acylglycerophosphoethanolamine, n-C16:1), encoded by g.3600.peg.907.
- 2-Acyl-sn-glycero-3-phosphoethanolamine (n-C18:0) + Water -> sn-Glycero-3-phosphoethanolamine + proton + octadecanoate (n-C18:0) in the cytosol. Lysophospholipase L2 (2-acylglycerophosphoethanolamine, n-C18:0) (EC 3.1.1.5), encoded by g.3600.peg.907.
- 2-Acyl-sn-glycero-3-phosphoethanolamine (n-C18:1) + Water -> sn-Glycero-3-phosphoethanolamine + proton + octadecenoate (n-C18:1) in the cytosol. Lysophospholipase L2 (2-acylglycerophosphoethanolamine, n-C18:1), encoded by g.3600.peg.907.
- 2-Acyl-sn-glycero-3-phosphoglycerol (n-C12:0) + Water -> laurate + Glycerophosphoglycerol + proton in the cytosol. Lysophospholipase L2 (2-acylglycerophosphoglycerol, n-C12:0), encoded by g.3600.peg.907.
- 2-Acyl-sn-glycero-3-phosphoglycerol (n-C14:0) + Water -> Glycerophosphoglycerol + proton + tetradecanoate (n-C14:0) in the cytosol. Lysophospholipase L2 (2-acylglycerophosphoglycerol, n-C14:0), encoded by g.3600.peg.907.
- 2-Acyl-sn-glycero-3-phosphoglycerol (n-C14:1) + Water -> Glycerophosphoglycerol + proton + tetradecenoate (n-C14:1) in the cytosol. Lysophospholipase L2 (2-acylglycerophosphoglycerol, n-C14:1), encoded by g.3600.peg.907.
- 2-Acyl-sn-glycero-3-phosphoglycerol (n-C16:0) + Water -> Glycerophosphoglycerol + proton + Hexadecanoate (n-C16:0) in the cytosol. Lysophospholipase L2 (2-acylglycerophosphoglycerol, n-C16:0), encoded by g.3600.peg.907.
- 2-Acyl-sn-glycero-3-phosphoglycerol (n-C16:1) + Water -> Glycerophosphoglycerol + proton + Hexadecenoate (n-C16:1) in the cytosol. Lysophospholipase L2 (2-acylglycerophosphoglycerol, n-C16:1), encoded by g.3600.peg.907.
- 2-Acyl-sn-glycero-3-phosphoglycerol (n-C18:0) + Water -> Glycerophosphoglycerol + proton + octadecanoate (n-C18:0) in the cytosol. Lysophospholipase L2 (2-acylglycerophosphoglycerol, n-C18:0), encoded by g.3600.peg.907.
- 2-Acyl-sn-glycero-3-phosphoglycerol (n-C18:1) + Water -> Glycerophosphoglycerol + proton + octadecenoate (n-C18:1) in the cytosol. Lysophospholipase L2 (2-acylglycerophosphoglycerol, n-C18:1), encoded by g.3600.peg.907.
- CTP + O-phosphonatoethanaminium(1-) + proton -> CDP-ethanolamine(1-) + Diphosphate in the cytosol. Phosphoethanolamine Cytidyltransferase (EC 2.7.7.14), encoded by g.3600.peg.386.